One subsystem of KBase model GCF_000194605.1, a genome-scale metabolic model of Fluviicola taffensis DSM 16823: 18 reactions and 14 genes.
The model file names no subsystems; reactions are grouped by the subsystem or pathway that their identifiers have in BiGG, VMH, KEGG or MetaCyc, so a group may be only a fragment of its pathway.

- H2O + L-Cysteine <-> NH3 + Pyruvate + H+ + H2S in the cytosol. L-Cysteine hydrogen-sulfide-lyase (deaminating; pyruvate-forming) (EC 4.1.99.1, 4.4.1.1, 4.4.1.28), encoded by FLUTA_RS06095.
- H2S + O-Succinyl-L-homoserine -> Succinate + Homocysteine in the cytosol. O4-succinyl-L-homoserine:hydrogen sulfide S-(3-amino-3-carboxypropyl)transferase (EC 2.5.1.-, 2.5.1.48), encoded by FLUTA_RS20070.
- Homocysteine + 5-Methyltetrahydrofolate <-> L-Methionine + Tetrahydrofolate in the cytosol. 5-Methyltetrahydrofolate:L-homocysteine S-methyltransferase (EC 2.1.1.13), encoded by FLUTA_RS05330 and FLUTA_RS05325.
- H2O + ATP + L-Methionine -> Phosphate + PPi + S-Adenosyl-L-methionine + H+ in the cytosol. ATP:L-methionine S-adenosyltransferase (EC 2.5.1.6), encoded by FLUTA_RS04300.
- S-Adenosyl-L-methionine + H+ -> CO2 + S-Adenosylmethioninamine in the cytosol. S-adenosyl-L-methionine carboxy-lyase [(5-deoxy-5-adenosyl)(3-aminopropyl)methylsulfonium-forming] (EC 4.1.1.50), encoded by FLUTA_RS18190.
- Putrescine + S-Adenosylmethioninamine -> H+ + 5-Methylthioadenosine + Spermidine in the cytosol. S-Adenosylmethioninamine:putrescine 3-aminopropyltransferase (EC 2.5.1.16), encoded by FLUTA_RS18190.
- Phosphate + 5-Methylthioadenosine -> Adenine + methylthioribose-1-phosphate in the cytosol. S-methyl-5'-thioadenosine:phosphate S-methyl-5-thio-alpha-D-ribosyl-transferase (EC 2.4.2.28), no gene assigned.
- methylthioribose-1-phosphate <-> methylthioribulose-1-phosphate in the cytosol. 5-Methylthio-5-deoxy-D-ribose-1-phosphate ketol-isomerase (EC 5.3.1.23), encoded by FLUTA_RS10615.
- methylthioribulose-1-phosphate -> H2O + 2,3-diketo5-methylthio-1-phosphopentane in the cytosol. S-Methyl-5-thio-D-ribulose-1-phosphate hydro-lyase (EC 4.2.1.109), encoded by FLUTA_RS10550.
- 2,3-diketo5-methylthio-1-phosphopentane <-> 2-Hydroxy-3-keto-5-methylthiopentenyl-1-phosphate in the cytosol. 2,3-diketo-5-methylthiopentyl-1-phosphate keto---enol-isomerase (EC 3.1.3.77, 5.3.2.5), encoded by FLUTA_RS10610.
- H2O + 2-Hydroxy-3-keto-5-methylthiopentenyl-1-phosphate -> Phosphate + 1,2-dihydroxy-3-keto-5-methylthiopentene in the cytosol. 2-hydroxy-5-(methylthio)-3-oxopent-1-enyl phosphate phosphohydrolase (EC 3.1.3.77, 3.1.3.87), encoded by FLUTA_RS10610.
- O2 + 1,2-dihydroxy-3-keto-5-methylthiopentene -> Formate + 2 H+ + 4-methylthio 2-oxobutyrate in the cytosol. 1,2-dihydroxy-5-(methylthio)pent-1-en-3-one:oxygen oxidoreductase (formate-forming) (EC 1.13.11.54), encoded by FLUTA_RS10600.
- L-Glutamate + 4-methylthio 2-oxobutyrate -> 2-Oxoglutarate + L-Methionine in the cytosol. 2-keto-4-methylthiobutyrate transamination (EC 2.6.1.5, 2.6.1.57), no gene assigned.
- H2O + L-Methionine + trdox <-> L-Methionine S-oxide + trdrd in the cytosol. L-methionine:oxidized-thioredoxin S-oxidoreductase (EC 1.8.4.13, 1.8.4.14), encoded by FLUTA_RS14690 and FLUTA_RS09925.
- H2S2O3 + O-Acetyl-L-homoserine + trdrd -> Acetate + H+ + Sulfite + Homocysteine + trdox in the cytosol. O-acetyl-L-homoserine acetate-lyase (L-homocysteine forming), encoded by FLUTA_RS20070.
- H2O + S-Adenosyl-homocysteine <-> Homocysteine + Adenosine in the cytosol. S-Adenosyl-L-homocysteine hydrolase (EC 3.3.1.1), encoded by FLUTA_RS11155.
- H2S + O-Acetyl-L-homoserine -> Acetate + Homocysteine in the cytosol. O-acetyl-L-homoserine:hydrogen sulfide S-(3-amino-3-carboxypropyl)transferase (EC 2.5.1.49, 4.2.99.10), encoded by FLUTA_RS20070.
- Acetyl-CoA + L-Homoserine -> CoA + O-Acetyl-L-homoserine in the cytosol. Acetyl-CoA:L-homoserine O-acetyltransferase (EC 2.3.1.31), encoded by FLUTA_RS20085.

Genes: FLUTA_RS10550, FLUTA_RS10615, FLUTA_RS20070, FLUTA_RS06095, FLUTA_RS04300, FLUTA_RS14690, FLUTA_RS09925, FLUTA_RS20085, FLUTA_RS10600, FLUTA_RS05330, FLUTA_RS05325, FLUTA_RS18190, FLUTA_RS11155, FLUTA_RS10610

Subsystem: Cysteine and methionine metabolism